blankName (saracardoso/Metabolic_Models): Transport reactions (part 22 of 22)
Organism: Homo sapiens
4034 reactions and 586 genes.

3920. Transport of Sphingomyelin (D18:1/18:1), Vescicular (MAR11711)
   Sm (D18:1/18:1), Sphingomyelin [extracellular] => Sm (D18:1/18:1), Sphingomyelin [cytosol]
   Evidence: PMID 11581500, 10856719 Closed in the default model.

3921. Transport of Sphingomyelin (D18:1/18:1), Active (MAR11710), EC 3.6.3.44
   ATP [cytosol] + H2O [cytosol] + Sm (D18:1/18:1), Sphingomyelin [cytosol] => ADP [cytosol] + H+ [cytosol] + Pi [cytosol] + Sm (D18:1/18:1), Sphingomyelin [extracellular]
   Genes: ABCB1 or ABCC1 Closed in the default model.

3922. Transport of Sphingomyelin (D18:1/20:0) (MAR11638)
   Sm (D18:1/20:0), Sphingomyelin [cytosol] => Sm (D18:1/20:0), Sphingomyelin [extracellular] Closed in the default model.

3923. Transport of Sphingomyelin (D18:1/20:0), Vescicular (MAR11713)
   Sm (D18:1/20:0), Sphingomyelin [extracellular] => Sm (D18:1/20:0), Sphingomyelin [cytosol]
   Evidence: PMID 11581500, 10856719 Closed in the default model.

3924. Transport of Sphingomyelin (D18:1/20:0), Active (MAR11712), EC 3.6.3.44
   ATP [cytosol] + H2O [cytosol] + Sm (D18:1/20:0), Sphingomyelin [cytosol] => ADP [cytosol] + H+ [cytosol] + Pi [cytosol] + Sm (D18:1/20:0), Sphingomyelin [extracellular]
   Genes: ABCB1 or ABCC1 Closed in the default model.

3925. Transport of Sphingomyelin (D18:1/20:1) (MAR11639)
   Sm (D18:1/20:1), Sphingomyelin [cytosol] => Sm (D18:1/20:1), Sphingomyelin [extracellular] Closed in the default model.

3926. Transport of Sphingomyelin (D18:1/20:1), Vescicular (MAR11715)
   Sm (D18:1/20:1), Sphingomyelin [extracellular] => Sm (D18:1/20:1), Sphingomyelin [cytosol]
   Evidence: PMID 11581500, 10856719 Closed in the default model.

3927. Transport of Sphingomyelin (D18:1/20:1), Active (MAR11714), EC 3.6.3.44
   ATP [cytosol] + H2O [cytosol] + Sm (D18:1/20:1), Sphingomyelin [cytosol] => ADP [cytosol] + H+ [cytosol] + Pi [cytosol] + Sm (D18:1/20:1), Sphingomyelin [extracellular]
   Genes: ABCB1 or ABCC1 Closed in the default model.

3928. Transport of Sphingomyelin (D18:1/21:0) (MAR11640)
   Sm (D18:1/21:0), Sphingomyelin [cytosol] => Sm (D18:1/21:0), Sphingomyelin [extracellular] Closed in the default model.

3929. Transport of Sphingomyelin (D18:1/21:0), Vescicular (MAR11717)
   Sm (D18:1/21:0), Sphingomyelin [extracellular] => Sm (D18:1/21:0), Sphingomyelin [cytosol]
   Evidence: PMID 11581500, 10856719 Closed in the default model.

3930. Transport of Sphingomyelin (D18:1/21:0), Active (MAR11716), EC 3.6.3.44
   ATP [cytosol] + H2O [cytosol] + Sm (D18:1/21:0), Sphingomyelin [cytosol] => ADP [cytosol] + H+ [cytosol] + Pi [cytosol] + Sm (D18:1/21:0), Sphingomyelin [extracellular]
   Genes: ABCB1 or ABCC1 Closed in the default model.

3931. Transport of Sphingomyelin (D18:1/22:0) (MAR11641)
   Sm (D18:1/22:0), Sphingomyelin [cytosol] => Sm (D18:1/22:0), Sphingomyelin [extracellular] Closed in the default model.

3932. Transport of Sphingomyelin (D18:1/22:0), Vescicular Transport (MAR11719)
   Sm (D18:1/22:0), Sphingomyelin [extracellular] => Sm (D18:1/22:0), Sphingomyelin [cytosol]
   Evidence: PMID 11581500, 10856719 Closed in the default model.

3933. Transport of Sphingomyelin (D18:1/22:0), Active Transport (MAR11718), EC 3.6.3.44
   ATP [cytosol] + H2O [cytosol] + Sm (D18:1/22:0), Sphingomyelin [cytosol] => ADP [cytosol] + H+ [cytosol] + Pi [cytosol] + Sm (D18:1/22:0), Sphingomyelin [extracellular]
   Genes: ABCB1 or ABCC1 Closed in the default model.

3934. Transport of Sphingomyelin (D18:1/22:1) (MAR11642), EC 2.3.1.13
   Sm (D18:1/22:1), Sphingomyelin [cytosol] => Sm (D18:1/22:1), Sphingomyelin [extracellular] Closed in the default model.

3935. Transport of Sphingomyelin (D18:1/22:1), Vescicular (MAR11721)
   Sm (D18:1/22:1), Sphingomyelin [extracellular] => Sm (D18:1/22:1), Sphingomyelin [cytosol]
   Evidence: PMID 11581500, 10856719 Closed in the default model.

3936. Transport of Sphingomyelin (D18:1/22:1), Active (MAR11720), EC 3.6.3.44
   ATP [cytosol] + H2O [cytosol] + Sm (D18:1/22:1), Sphingomyelin [cytosol] => ADP [cytosol] + H+ [cytosol] + Pi [cytosol] + Sm (D18:1/22:1), Sphingomyelin [extracellular]
   Genes: ABCB1 or ABCC1 Closed in the default model.

3937. Transport of Sphingomyelin (D18:1/23:0) (MAR11643)
   Sm (D18:1/23:0), Sphingomyelin [cytosol] => Sm (D18:1/23:0), Sphingomyelin [extracellular] Closed in the default model.

3938. Transport of Sphingomyelin (D18:1/23:0), Vescicular (MAR11723)
   Sm (D18:1/23:0), Sphingomyelin [extracellular] => Sm (D18:1/23:0), Sphingomyelin [cytosol]
   Evidence: PMID 11581500, 10856719 Closed in the default model.

3939. Transport of Sphingomyelin (D18:1/23:0), Active (MAR11722), EC 3.6.3.44
   ATP [cytosol] + H2O [cytosol] + Sm (D18:1/23:0), Sphingomyelin [cytosol] => ADP [cytosol] + H+ [cytosol] + Pi [cytosol] + Sm (D18:1/23:0), Sphingomyelin [extracellular]
   Genes: ABCB1 or ABCC1 Closed in the default model.

3940. Transport of Sphingomyelin (D18:0/24:0) (MAR11644)
   Sm (D18:0/24:0), Sphingomyelin [cytosol] => Sm (D18:0/24:0), Sphingomyelin [extracellular] Closed in the default model.

3941. Transport of Sphingomyelin (D18:0/24:0), Vescicular Transport (MAR11725)
   Sm (D18:0/24:0), Sphingomyelin [extracellular] => Sm (D18:0/24:0), Sphingomyelin [cytosol]
   Evidence: PMID 11581500, 10856719 Closed in the default model.

3942. Transport of Sphingomyelin (D18:0/24:0), Active Transport (MAR11724), EC 3.6.3.44
   ATP [cytosol] + H2O [cytosol] + Sm (D18:0/24:0), Sphingomyelin [cytosol] => ADP [cytosol] + H+ [cytosol] + Pi [cytosol] + Sm (D18:0/24:0), Sphingomyelin [extracellular]
   Genes: ABCB1 or ABCC1 Closed in the default model.

3943. Transport of Sphingomyelin (D18:0/25:0) (MAR11645)
   Sm (D18:0/25:0), Sphingomyelin [cytosol] => Sm (D18:0/25:0), Sphingomyelin [extracellular] Closed in the default model.

3944. Transport of Sphingomyelin (D18:0/25:0), Vescicular Transport (MAR11727)
   Sm (D18:0/25:0), Sphingomyelin [extracellular] => Sm (D18:0/25:0), Sphingomyelin [cytosol]
   Evidence: PMID 11581500, 10856719 Closed in the default model.

3945. Transport of Sphingomyelin (D18:0/25:0), Active Transport (MAR11726), EC 3.6.3.44
   ATP [cytosol] + H2O [cytosol] + Sm (D18:0/25:0), Sphingomyelin [cytosol] => ADP [cytosol] + H+ [cytosol] + Pi [cytosol] + Sm (D18:0/25:0), Sphingomyelin [extracellular]
   Genes: ABCB1 or ABCC1 Closed in the default model.

3946. Transport of 2-Hydroxy-Isocaproate, Extracellular, Uptake (MAR11728), EC 3.6.3.44
   2-Hydroxy-Isocaproate [extracellular] => 2-Hydroxy-Isocaproate [cytosol] Closed in the default model.

3947. Transport of 2-Hydroxy-Isocaproate, Extracellular, Secretion (MAR11729)
   2-Hydroxy-Isocaproate [cytosol] => 2-Hydroxy-Isocaproate [extracellular] Closed in the default model.

3948. Facilitated Diffusion via Aquaporin into Extracellular Space (MAR11775), EC 3.6.3.44
   methylamine [cytosol] <=> methylamine [extracellular]
   Genes: AQP8
   Evidence: PMID 15948717

3949. Transport via Proton Antiport (Ammonium Transporter Rh Type C Or Type B) into Extracellular Space (MAR11803)
   H+ [cytosol] + methylamine [extracellular] => H+ [extracellular] + methylamine [cytosol]
   Genes: RHBG or RHCG Closed in the default model.

3950. Uptake via Octn2 Transporter into Extracellular Space (MAR11808)
   Na+ [extracellular] + hexadecenoylcarnitine(9) [extracellular] => hexadecenoylcarnitine(9) [cytosol] + Na+ [cytosol]
   Genes: SLC1A5 or SLC22A5
   Evidence: PMID 9685390, 11306651 Closed in the default model.

3951. Passive Diffusion into Extracellular Space (MAR11948)
   hexadecenoylcarnitine(9) [cytosol] <=> hexadecenoylcarnitine(9) [extracellular]
   Evidence: PMID 26037250

3952. Transport As Vitamin D (MAR11815)
   calcitriol [extracellular] => calcitriol [cytosol]
   Genes: NPC1L1 or SCARB1 or CD36 Closed in the default model.

3953. Assumed Passive Diffusion into Extracellular Space (MAR11964)
   calcitriol [cytosol] => calcitriol [extracellular]

3954. Transport of Apo B, Extracellular (MAR11986)
   apoB100 [cytosol] => apoB100 [extracellular] Closed in the default model.

3955. Transport of Apo B, Extracellular (MAR11988)
   apoB100 [extracellular] => apoB100 [cytosol] Closed in the default model.

3956. Transport of Apo C1, Extracellular (MAR11989)
   apoC1 [cytosol] => apoC1 [extracellular] Closed in the default model.

3957. Transport of Apo C1, Extracellular (MAR11991)
   apoC1 [extracellular] => apoC1 [cytosol] Closed in the default model.

3958. Transport of Apo C2, Extracellular (MAR11992)
   apoC2 [cytosol] => apoC2 [extracellular] Closed in the default model.

3959. Transport of Apo C2, Extracellular (MAR11994)
   apoC2 [extracellular] => apoC2 [cytosol] Closed in the default model.

3960. Transport of Apo C3, Extracellular (MAR11995)
   apoC3 [cytosol] => apoC3 [extracellular] Closed in the default model.

3961. Transport of Apo C3, Extracellular (MAR11997)
   apoC3 [extracellular] => apoC3 [cytosol] Closed in the default model.

3962. Transport of Apo E, Extracellular (MAR11998)
   apoE [cytosol] => apoE [extracellular]

3963. Transport of Apo E, Extracellular (MAR12000)
   apoE [extracellular] => apoE [cytosol] Closed in the default model.

3964. 12-Dehydrocholic acid ABC bile acid transporter (MAR12142)
   ATP [cytosol] + H2O [cytosol] + 12-Dehydrocholic acid; 12-Oxodeoxycholic acid; 12oxo-3alpha,7alpha-Dihydroxy-5beta-cholan-24-oic acid [cytosol] => ADP [cytosol] + H+ [cytosol] + Pi [cytosol] + 12-Dehydrocholic acid; 12-Oxodeoxycholic acid; 12oxo-3alpha,7alpha-Dihydroxy-5beta-cholan-24-oic acid [extracellular]
   Genes: ABCC2 or ABCB11 or ABCC3 or ABCC4
   Evidence: PMID 25210150, 26579438, 23506869 Closed in the default model.

3965. 12-Dehydrocholic acid transport via bicarbonate countertransport (MAR12143)
   HCO3- [cytosol] + 12-Dehydrocholic acid; 12-Oxodeoxycholic acid; 12oxo-3alpha,7alpha-Dihydroxy-5beta-cholan-24-oic acid [extracellular] => HCO3- [extracellular] + 12-Dehydrocholic acid; 12-Oxodeoxycholic acid; 12oxo-3alpha,7alpha-Dihydroxy-5beta-cholan-24-oic acid [cytosol]
   Genes: SLCO1B3 or SLCO1B1 or SLC51A or SLC51B
   Evidence: PMID 25210150, 26579438 Closed in the default model.

3966. 12-Dehydrocholic acid transport via sodium cotransport (MAR12144)
   2 Na+ [extracellular] + 12-Dehydrocholic acid; 12-Oxodeoxycholic acid; 12oxo-3alpha,7alpha-Dihydroxy-5beta-cholan-24-oic acid [extracellular] => 2 Na+ [cytosol] + 12-Dehydrocholic acid; 12-Oxodeoxycholic acid; 12oxo-3alpha,7alpha-Dihydroxy-5beta-cholan-24-oic acid [cytosol]
   Genes: SLC10A1 or SLC10A2
   Evidence: PMID 25210150, 26579438 Closed in the default model.

3967. 3-Dehydrochenodeoxycholic acid ABC bile acid transporter (MAR12147)
   ATP [cytosol] + H2O [cytosol] + 3-Dehydrochenodeoxychollyc acid; 7oxo-3alpha-hydroxy-5beta-cholan-24-oic acid [cytosol] => ADP [cytosol] + H+ [cytosol] + Pi [cytosol] + 3-Dehydrochenodeoxychollyc acid; 7oxo-3alpha-hydroxy-5beta-cholan-24-oic acid [extracellular]
   Genes: ABCC2 or ABCB11 or ABCC3 or ABCC4
   Evidence: PMID 25210150, 26579438, 23506869 Closed in the default model.

3968. 3-Dehydrochenodeoxycholic acid transport via bicarbonate countertransport (MAR12148)
   HCO3- [cytosol] + 3-Dehydrochenodeoxychollyc acid; 7oxo-3alpha-hydroxy-5beta-cholan-24-oic acid [extracellular] => HCO3- [extracellular] + 3-Dehydrochenodeoxychollyc acid; 7oxo-3alpha-hydroxy-5beta-cholan-24-oic acid [cytosol]
   Genes: SLCO1B3 or SLCO1B1 or SLC51A or SLC51B
   Evidence: PMID 25210150, 26579438 Closed in the default model.

3969. 3-Dehydrochenodeoxycholic acid transport via sodium cotransport (MAR12149)
   2 Na+ [extracellular] + 3-Dehydrochenodeoxychollyc acid; 7oxo-3alpha-hydroxy-5beta-cholan-24-oic acid [extracellular] => 2 Na+ [cytosol] + 3-Dehydrochenodeoxychollyc acid; 7oxo-3alpha-hydroxy-5beta-cholan-24-oic acid [cytosol]
   Genes: SLC10A1 or SLC10A2
   Evidence: PMID 25210150, 26579438 Closed in the default model.

3970. 3-Dehydrocholic acid  ABC bile acid transporter (MAR12150)
   ATP [cytosol] + H2O [cytosol] + 3-Dehydrocholic acid; 3oxo-7alpha,12alpha-Dihydroxy-5beta-cholan-24-oic acid [cytosol] => ADP [cytosol] + H+ [cytosol] + Pi [cytosol] + 3-Dehydrocholic acid; 3oxo-7alpha,12alpha-Dihydroxy-5beta-cholan-24-oic acid [extracellular]
   Genes: ABCC2 or ABCB11 or ABCC3 or ABCC4
   Evidence: PMID 25210150, 26579438, 23506869 Closed in the default model.

3971. 3-Dehydrocholic acid  transport via bicarbonate countertransport (MAR12151)
   HCO3- [cytosol] + 3-Dehydrocholic acid; 3oxo-7alpha,12alpha-Dihydroxy-5beta-cholan-24-oic acid [extracellular] => HCO3- [extracellular] + 3-Dehydrocholic acid; 3oxo-7alpha,12alpha-Dihydroxy-5beta-cholan-24-oic acid [cytosol]
   Genes: SLCO1B3 or SLCO1B1 or SLC51A or SLC51B
   Evidence: PMID 25210150, 26579438 Closed in the default model.

3972. 3-Dehydrocholic acid  transport via sodium cotransport (MAR12152)
   2 Na+ [extracellular] + 3-Dehydrocholic acid; 3oxo-7alpha,12alpha-Dihydroxy-5beta-cholan-24-oic acid [extracellular] => 2 Na+ [cytosol] + 3-Dehydrocholic acid; 3oxo-7alpha,12alpha-Dihydroxy-5beta-cholan-24-oic acid [cytosol]
   Genes: SLC10A1 or SLC10A2
   Evidence: PMID 25210150, 26579438 Closed in the default model.

3973. 3-dehydro-deoxycholic acid ABC bile acid transporter (MAR12153)
   ATP [cytosol] + H2O [cytosol] + 3-dehydro-Deoxycholate [cytosol] => ADP [cytosol] + H+ [cytosol] + Pi [cytosol] + 3-dehydro-Deoxycholate [extracellular]
   Genes: ABCC2 or ABCB11 or ABCC3
   Evidence: PMID 25210150, 26579438 Closed in the default model.

3974. 3-dehydro-deoxycholic acid transport via bicarbonate countertransport (MAR12155)
   HCO3- [cytosol] + 3-dehydro-Deoxycholate [extracellular] => HCO3- [extracellular] + 3-dehydro-Deoxycholate [cytosol]
   Genes: SLCO1B3 or SLCO1B1 or SLC51A or SLC51B
   Evidence: PMID 25210150, 26579438 Closed in the default model.

3975. 3-dehydro-deoxycholic acid transport via sodium cotransport (MAR12156)
   2 Na+ [extracellular] + 3-dehydro-Deoxycholate [extracellular] => 2 Na+ [cytosol] + 3-dehydro-Deoxycholate [cytosol]
   Genes: SLC10A1 or SLC10A2
   Evidence: PMID 25210150, 26579438 Closed in the default model.

3976. 3-dehydro-lithocholic acid ABC bile acid transporter (MAR12157)
   ATP [cytosol] + H2O [cytosol] + 3-dehydro-Lithocholate [cytosol] => ADP [cytosol] + H+ [cytosol] + Pi [cytosol] + 3-dehydro-Lithocholate [extracellular]
   Genes: ABCC2 or ABCB11 or ABCC3
   Evidence: PMID 25210150, 26579438 Closed in the default model.

3977. 3-dehydro-lithocholic acid transport via bicarbonate countertransport (MAR12159)
   HCO3- [cytosol] + 3-dehydro-Lithocholate [extracellular] => HCO3- [extracellular] + 3-dehydro-Lithocholate [cytosol]
   Genes: SLCO1B3 or SLCO1B1 or SLC51A or SLC51B
   Evidence: PMID 25210150, 26579438 Closed in the default model.

3978. 3-dehydro-lithocholic acid transport via sodium cotransport (MAR12160)
   2 Na+ [extracellular] + 3-dehydro-Lithocholate [extracellular] => 2 Na+ [cytosol] + 3-dehydro-Lithocholate [cytosol]
   Genes: SLC10A1 or SLC10A2
   Evidence: PMID 25210150, 26579438 Closed in the default model.

3979. 7-Dehydrochenodeoxycholic acid ABC bile acid transporter (MAR12161)
   ATP [cytosol] + H2O [cytosol] + 7-Dehydrochenodeoxycholic acid; 7oxo-3alpha-hydroxy-5beta-cholan-24-oic acid [cytosol] => ADP [cytosol] + H+ [cytosol] + Pi [cytosol] + 7-Dehydrochenodeoxycholic acid; 7oxo-3alpha-hydroxy-5beta-cholan-24-oic acid [extracellular]
   Genes: ABCC2 or ABCB11 or ABCC3 or ABCC4
   Evidence: PMID 25210150, 26579438, 23506869 Closed in the default model.

3980. 7-Dehydrochenodeoxycholic acid transport via bicarbonate countertransport (MAR12162)
   HCO3- [cytosol] + 7-Dehydrochenodeoxycholic acid; 7oxo-3alpha-hydroxy-5beta-cholan-24-oic acid [extracellular] => HCO3- [extracellular] + 7-Dehydrochenodeoxycholic acid; 7oxo-3alpha-hydroxy-5beta-cholan-24-oic acid [cytosol]
   Genes: SLCO1B3 or SLCO1B1 or SLC51A or SLC51B
   Evidence: PMID 25210150, 26579438 Closed in the default model.

3981. 7-Dehydrochenodeoxycholic acid transport via sodium cotransport (MAR12163)
   2 Na+ [extracellular] + 7-Dehydrochenodeoxycholic acid; 7oxo-3alpha-hydroxy-5beta-cholan-24-oic acid [extracellular] => 2 Na+ [cytosol] + 7-Dehydrochenodeoxycholic acid; 7oxo-3alpha-hydroxy-5beta-cholan-24-oic acid [cytosol]
   Genes: SLC10A1 or SLC10A2
   Evidence: PMID 25210150, 26579438 Closed in the default model.

3982. 7-Dehydrocholic acid ABC bile acid transporter (MAR12164)
   ATP [cytosol] + H2O [cytosol] + 7-Dehydrocholic acid; 7-Oxodeoxycholic acid; 7oxo-3alpha,12alpha-Dihydroxy-5beta-cholan-24-oic acid [cytosol] => ADP [cytosol] + H+ [cytosol] + Pi [cytosol] + 7-Dehydrocholic acid; 7-Oxodeoxycholic acid; 7oxo-3alpha,12alpha-Dihydroxy-5beta-cholan-24-oic acid [extracellular]
   Genes: ABCC2 or ABCB11 or ABCC3 or ABCC4
   Evidence: PMID 25210150, 26579438, 23506869 Closed in the default model.

3983. 7-Dehydrocholic acid transport via bicarbonate countertransport (MAR12165)
   HCO3- [cytosol] + 7-Dehydrocholic acid; 7-Oxodeoxycholic acid; 7oxo-3alpha,12alpha-Dihydroxy-5beta-cholan-24-oic acid [extracellular] => HCO3- [extracellular] + 7-Dehydrocholic acid; 7-Oxodeoxycholic acid; 7oxo-3alpha,12alpha-Dihydroxy-5beta-cholan-24-oic acid [cytosol]
   Genes: SLCO1B3 or SLCO1B1 or SLC51A or SLC51B
   Evidence: PMID 25210150, 26579438 Closed in the default model.

3984. 7-Dehydrocholic acid transport via sodium cotransport (MAR12166)
   2 Na+ [extracellular] + 7-Dehydrocholic acid; 7-Oxodeoxycholic acid; 7oxo-3alpha,12alpha-Dihydroxy-5beta-cholan-24-oic acid [extracellular] => 2 Na+ [cytosol] + 7-Dehydrocholic acid; 7-Oxodeoxycholic acid; 7oxo-3alpha,12alpha-Dihydroxy-5beta-cholan-24-oic acid [cytosol]
   Genes: SLC10A1 or SLC10A2
   Evidence: PMID 25210150, 26579438 Closed in the default model.

3985. Cholic acid 3-sulfate ABC bile acid transporter (MAR12171)
   ATP [cytosol] + H2O [cytosol] + Cholic acid 3-sulfate [cytosol] => ADP [cytosol] + H+ [cytosol] + Pi [cytosol] + Cholic acid 3-sulfate [extracellular]
   Genes: ABCC2 or ABCC3 or ABCG2 or ABCC4
   Evidence: PMID 19131563, 25210150 Closed in the default model.

3986. Cholic acid 3-sulfate transport via bicarbonate countertransport (MAR12172)
   HCO3- [cytosol] + Cholic acid 3-sulfate [extracellular] => HCO3- [extracellular] + Cholic acid 3-sulfate [cytosol]
   Genes: SLCO1B3 or SLCO1B1
   Evidence: PMID 19131563 Closed in the default model.

3987. Coprostanol ABC bile acid transporter (MAR12184)
   ATP [cytosol] + H2O [cytosol] + Coprostanol [cytosol] => ADP [cytosol] + H+ [cytosol] + Pi [cytosol] + Coprostanol [extracellular]
   Genes: ABCC2 or ABCB11 or ABCC3 or ABCC4
   Evidence: PMID 25210150, 26579438, 23506869 Closed in the default model.

3988. Coprostanol transport via bicarbonate countertransport (MAR12185)
   HCO3- [cytosol] + Coprostanol [extracellular] => HCO3- [extracellular] + Coprostanol [cytosol]
   Genes: SLCO1B3 or SLCO1B1 or SLC51A or SLC51B
   Evidence: PMID 25210150, 26579438 Closed in the default model.

3989. Coprostanol transport via sodium cotransport (MAR12186)
   2 Na+ [extracellular] + Coprostanol [extracellular] => 2 Na+ [cytosol] + Coprostanol [cytosol]
   Genes: SLC10A1 or SLC10A2
   Evidence: PMID 25210150, 26579438 Closed in the default model.

3990. Deoxycholic acid 3-sulfate ABC bile acid transporter (MAR12195)
   ATP [cytosol] + H2O [cytosol] + Deoxycholic acid 3-sulfate [cytosol] => ADP [cytosol] + H+ [cytosol] + Pi [cytosol] + Deoxycholic acid 3-sulfate [extracellular]
   Genes: ABCC2 or ABCC3 or ABCG2 or ABCC4
   Evidence: PMID 19131563, 25210150 Closed in the default model.

3991. Deoxycholic acid 3-sulfate transport via bicarbonate countertransport (MAR12196)
   HCO3- [cytosol] + Deoxycholic acid 3-sulfate [extracellular] => HCO3- [extracellular] + Deoxycholic acid 3-sulfate [cytosol]
   Genes: SLCO1B3 or SLCO1B1
   Evidence: PMID 19131563 Closed in the default model.

3992. Glycocholic acid 3-sulfate ABC bile acid transporter (MAR12234)
   ATP [cytosol] + H2O [cytosol] + Glycocholic acid 3-sulfate [cytosol] => ADP [cytosol] + H+ [cytosol] + Pi [cytosol] + Glycocholic acid 3-sulfate [extracellular]
   Genes: ABCC2 or ABCC3 or ABCG2 or ABCC4
   Evidence: PMID 19131563, 25210150 Closed in the default model.

3993. Glycocholic acid 3-sulfate transport via bicarbonate countertransport (MAR12235)
   HCO3- [cytosol] + Glycocholic acid 3-sulfate [extracellular] => HCO3- [extracellular] + Glycocholic acid 3-sulfate [cytosol]
   Genes: SLCO1B3 or SLCO1B1
   Evidence: PMID 19131563 Closed in the default model.

3994. Glycochenodeoxycholic acid 3-sulfate ABC bile acid transporter (MAR12237)
   ATP [cytosol] + H2O [cytosol] + Glycochenodeoxycholic acid 3-sulfate [cytosol] => ADP [cytosol] + H+ [cytosol] + Pi [cytosol] + Glycochenodeoxycholic acid 3-sulfate [extracellular]
   Genes: ABCC2 or ABCC3 or ABCG2 or ABCC4
   Evidence: PMID 19131563, 25210150 Closed in the default model.

3995. Glycochenodeoxycholic acid 3-sulfate via bicarbonate countertransport (MAR12238)
   HCO3- [cytosol] + Glycochenodeoxycholic acid 3-sulfate [extracellular] => HCO3- [extracellular] + Glycochenodeoxycholic acid 3-sulfate [cytosol]
   Genes: SLCO1B3 or SLCO1B1
   Evidence: PMID 19131563 Closed in the default model.

3996. Glycodeoxycholic acid 3-sulfate ABC bile acid transporter (MAR12240)
   ATP [cytosol] + H2O [cytosol] + Glycodeoxycholic acid 3-sulfate [cytosol] => ADP [cytosol] + H+ [cytosol] + Pi [cytosol] + Glycodeoxycholic acid 3-sulfate [extracellular]
   Genes: ABCC2 or ABCC3 or ABCG2 or ABCC4
   Evidence: PMID 19131563, 25210150 Closed in the default model.

3997. Glycodeoxycholic acid 3-sulfate via bicarbonate countertransport (MAR12241)
   HCO3- [cytosol] + Glycodeoxycholic acid 3-sulfate [extracellular] => HCO3- [extracellular] + Glycodeoxycholic acid 3-sulfate [cytosol]
   Genes: SLCO1B3 or SLCO1B1
   Evidence: PMID 19131563 Closed in the default model.

3998. Glycoursodeoxycholic acid 3-sulfate ABC bile acid transporter (MAR12243)
   ATP [cytosol] + H2O [cytosol] + Glycoursodeoxycholic acid 3-sulfate [cytosol] => ADP [cytosol] + H+ [cytosol] + Pi [cytosol] + Glycoursodeoxycholic acid 3-sulfate [extracellular]
   Genes: ABCC2 or ABCC3 or ABCG2 or ABCC4
   Evidence: PMID 19131563, 25210150 Closed in the default model.

3999. Glycoursodeoxycholic acid 3-sulfate via bicarbonate countertransport (MAR12244)
   HCO3- [cytosol] + Glycoursodeoxycholic acid 3-sulfate [extracellular] => HCO3- [extracellular] + Glycoursodeoxycholic acid 3-sulfate [cytosol]
   Genes: SLCO1B3 or SLCO1B1
   Evidence: PMID 19131563 Closed in the default model.

4000. hyocholic acid ABC bile acid transporter (MAR12262)
   ATP [cytosol] + H2O [cytosol] + Hyocholic acid; gamma-Muricholate [cytosol] => ADP [cytosol] + H+ [cytosol] + Pi [cytosol] + Hyocholic acid; gamma-Muricholate [extracellular]
   Genes: ABCC2 or ABCB11 or ABCC3
   Evidence: PMID 25210150, 26579438 Closed in the default model.

4001. hyocholic acid transport via bicarbonate countertransport (MAR12263)
   HCO3- [cytosol] + Hyocholic acid; gamma-Muricholate [extracellular] => HCO3- [extracellular] + Hyocholic acid; gamma-Muricholate [cytosol]
   Genes: SLCO1B3 or SLCO1B1 or SLC51A or SLC51B
   Evidence: PMID 25210150, 26579438 Closed in the default model.

4002. Bile salt transport (hyocholic acid) (MAR12265)
   Hyocholic acid; gamma-Muricholate [cytosol] => Hyocholic acid; gamma-Muricholate [endoplasmic reticulum]
   Evidence: PMID 15975683 Closed in the default model.

4003. hyocholic acid transport via sodium cotransport (MAR12264)
   2 Na+ [extracellular] + Hyocholic acid; gamma-Muricholate [extracellular] => 2 Na+ [cytosol] + Hyocholic acid; gamma-Muricholate [cytosol]
   Genes: SLC10A1 or SLC10A2
   Evidence: PMID 25210150, 26579438 Closed in the default model.

4004. Isochenodeoxycholic acid ABC bile acid transporter (MAR12266)
   ATP [cytosol] + H2O [cytosol] + Isochenodeoxycholic acid; 3beta,7alpha-Dihydroxy-5beta-cholanic acid [cytosol] => ADP [cytosol] + H+ [cytosol] + Pi [cytosol] + Isochenodeoxycholic acid; 3beta,7alpha-Dihydroxy-5beta-cholanic acid [extracellular]
   Genes: ABCC2 or ABCB11 or ABCC3 or ABCC4
   Evidence: PMID 25210150, 26579438, 23506869 Closed in the default model.

4005. Isochenodeoxycholic acid transport via bicarbonate countertransport (MAR12267)
   HCO3- [cytosol] + Isochenodeoxycholic acid; 3beta,7alpha-Dihydroxy-5beta-cholanic acid [extracellular] => HCO3- [extracellular] + Isochenodeoxycholic acid; 3beta,7alpha-Dihydroxy-5beta-cholanic acid [cytosol]
   Genes: SLCO1B3 or SLCO1B1 or SLC51A or SLC51B
   Evidence: PMID 25210150, 26579438 Closed in the default model.

4006. Isochenodeoxycholic acid transport via sodium cotransport (MAR12268)
   2 Na+ [extracellular] + Isochenodeoxycholic acid; 3beta,7alpha-Dihydroxy-5beta-cholanic acid [extracellular] => 2 Na+ [cytosol] + Isochenodeoxycholic acid; 3beta,7alpha-Dihydroxy-5beta-cholanic acid [cytosol]
   Genes: SLC10A1 or SLC10A2
   Evidence: PMID 25210150, 26579438 Closed in the default model.

4007. Isocholic acid ABC bile acid transporter (MAR12269)
   ATP [cytosol] + H2O [cytosol] + Isochenodeoxycholic acid; 3beta,7alpha,12alpha-Trihydroxy-5beta-cholanic acid [cytosol] => ADP [cytosol] + H+ [cytosol] + Pi [cytosol] + Isochenodeoxycholic acid; 3beta,7alpha,12alpha-Trihydroxy-5beta-cholanic acid [extracellular]
   Genes: ABCC2 or ABCB11 or ABCC3 or ABCC4
   Evidence: PMID 25210150, 26579438, 23506869 Closed in the default model.

4008. Isocholic acid transport via bicarbonate countertransport (MAR12270)
   HCO3- [cytosol] + Isochenodeoxycholic acid; 3beta,7alpha,12alpha-Trihydroxy-5beta-cholanic acid [extracellular] => HCO3- [extracellular] + Isochenodeoxycholic acid; 3beta,7alpha,12alpha-Trihydroxy-5beta-cholanic acid [cytosol]
   Genes: SLCO1B3 or SLCO1B1 or SLC51A or SLC51B
   Evidence: PMID 25210150, 26579438 Closed in the default model.

4009. Isocholic acid transport via sodium cotransport (MAR12271)
   2 Na+ [extracellular] + Isochenodeoxycholic acid; 3beta,7alpha,12alpha-Trihydroxy-5beta-cholanic acid [extracellular] => 2 Na+ [cytosol] + Isochenodeoxycholic acid; 3beta,7alpha,12alpha-Trihydroxy-5beta-cholanic acid [cytosol]
   Genes: SLC10A1 or SLC10A2
   Evidence: PMID 25210150, 26579438 Closed in the default model.

4010. Lithocholic acid 3-sulfate ABC bile acid transporter (MAR12280)
   ATP [cytosol] + H2O [cytosol] + Lithocholic acid 3-sulfate [cytosol] => ADP [cytosol] + H+ [cytosol] + Pi [cytosol] + Lithocholic acid 3-sulfate [extracellular]
   Genes: ABCC2 or ABCC3 or ABCG2 or ABCC4
   Evidence: PMID 19131563, 25210150 Closed in the default model.

4011. Lithocholic acid 3-sulfate transport via bicarbonate countertransport (MAR12281)
   HCO3- [cytosol] + Lithocholic acid 3-sulfate [extracellular] => HCO3- [extracellular] + Lithocholic acid 3-sulfate [cytosol]
   Genes: SLCO1B3 or SLCO1B1
   Evidence: PMID 19131563 Closed in the default model.

4012. Taurocholic acid 3-sulfate ABC bile acid transporter (MAR12284)
   ATP [cytosol] + H2O [cytosol] + Taurocholic acid 3-sulfate [cytosol] => ADP [cytosol] + H+ [cytosol] + Pi [cytosol] + Taurocholic acid 3-sulfate [extracellular]
   Genes: ABCC2 or ABCC3 or ABCG2 or ABCC4
   Evidence: PMID 19131563, 25210150 Closed in the default model.

4013. Taurocholic acid 3-sulfate transport via bicarbonate countertransport (MAR12285)
   HCO3- [cytosol] + Taurocholic acid 3-sulfate [extracellular] => HCO3- [extracellular] + Taurocholic acid 3-sulfate [cytosol]
   Genes: SLCO1B3 or SLCO1B1
   Evidence: PMID 19131563 Closed in the default model.

4014. Taurochenodeoxycholic acid 3-sulfate ABC bile acid transporter (MAR12287)
   ATP [cytosol] + H2O [cytosol] + Taurochenodeoxycholic acid 3-sulfate [cytosol] => ADP [cytosol] + H+ [cytosol] + Pi [cytosol] + Taurochenodeoxycholic acid 3-sulfate [extracellular]
   Genes: ABCC2 or ABCC3 or ABCG2 or ABCC4
   Evidence: PMID 19131563, 25210150 Closed in the default model.

4015. Taurochenodeoxycholic acid 3-sulfate transport via bicarbonate countertransport (MAR12288)
   HCO3- [cytosol] + Taurochenodeoxycholic acid 3-sulfate [extracellular] => HCO3- [extracellular] + Taurochenodeoxycholic acid 3-sulfate [cytosol]
   Genes: SLCO1B3 or SLCO1B1
   Evidence: PMID 19131563 Closed in the default model.

4016. Taurodeoxycholic acid 3-sulfate ABC bile acid transporter (MAR12291)
   ATP [cytosol] + H2O [cytosol] + Taurodeoxycholic acid 3-sulfate [cytosol] => ADP [cytosol] + H+ [cytosol] + Pi [cytosol] + Taurodeoxycholic acid 3-sulfate [extracellular]
   Genes: ABCC2 or ABCC3 or ABCG2 or ABCC4
   Evidence: PMID 19131563, 25210150 Closed in the default model.

4017. Taurodeoxycholic acid 3-sulfate transport via bicarbonate countertransport (MAR12292)
   HCO3- [cytosol] + Taurodeoxycholic acid 3-sulfate [extracellular] => HCO3- [extracellular] + Taurodeoxycholic acid 3-sulfate [cytosol]
   Genes: SLCO1B3 or SLCO1B1
   Evidence: PMID 19131563 Closed in the default model.

4018. taurohyocholic acid ABC bile acid transporter (MAR12294)
   ATP [cytosol] + H2O [cytosol] + Taurohyocholic acid; N-(3alpha,6alpha,7alpha-Trihydroxy-5beta-cholan-24-oyl)taurine [cytosol] => ADP [cytosol] + H+ [cytosol] + Pi [cytosol] + Taurohyocholic acid; N-(3alpha,6alpha,7alpha-Trihydroxy-5beta-cholan-24-oyl)taurine [extracellular]
   Genes: ABCC2 or ABCB11 or ABCC3
   Evidence: PMID 25210150, 26579438 Closed in the default model.

4019. taurohyocholic acid transport via bicarbonate countertransport (MAR12295)
   HCO3- [cytosol] + Taurohyocholic acid; N-(3alpha,6alpha,7alpha-Trihydroxy-5beta-cholan-24-oyl)taurine [extracellular] => HCO3- [extracellular] + Taurohyocholic acid; N-(3alpha,6alpha,7alpha-Trihydroxy-5beta-cholan-24-oyl)taurine [cytosol]
   Genes: SLCO1B3 or SLCO1B1 or SLC51A or SLC51B
   Evidence: PMID 25210150, 26579438 Closed in the default model.

4020. taurohyocholic acid transport via sodium cotransport (MAR12296)
   2 Na+ [extracellular] + Taurohyocholic acid; N-(3alpha,6alpha,7alpha-Trihydroxy-5beta-cholan-24-oyl)taurine [extracellular] => 2 Na+ [cytosol] + Taurohyocholic acid; N-(3alpha,6alpha,7alpha-Trihydroxy-5beta-cholan-24-oyl)taurine [cytosol]
   Genes: SLC10A1 or SLC10A2
   Evidence: PMID 25210150, 26579438 Closed in the default model.

4021. Tauroursodeoxycholic acid 3-sulfate ABC bile acid transporter (MAR12297)
   ATP [cytosol] + H2O [cytosol] + Tauroursodeoxycholic acid 3-sulfate [cytosol] => ADP [cytosol] + H+ [cytosol] + Pi [cytosol] + Tauroursodeoxycholic acid 3-sulfate [extracellular]
   Genes: ABCC2 or ABCC3 or ABCG2 or ABCC4
   Evidence: PMID 19131563, 25210150 Closed in the default model.

4022. Tauroursodeoxycholic acid 3-sulfate transport via bicarbonate countertransport (MAR12298)
   HCO3- [cytosol] + Tauroursodeoxycholic acid 3-sulfate [extracellular] => HCO3- [extracellular] + Tauroursodeoxycholic acid 3-sulfate [cytosol]
   Genes: SLCO1B3 or SLCO1B1
   Evidence: PMID 19131563 Closed in the default model.

4023. Ursocholic acid ABC bile acid transporter (MAR12300)
   ATP [cytosol] + H2O [cytosol] + Ursocholic acid; 3alpha,7beta,12alpha-Trihydroxy-5beta-cholan-24-oic acid; 3alpha,7beta,12alpha-Trihydroxy-5beta-cholanic acid; 7beta-Hydroxyisocholic acid; 7-Epicholic acid [cytosol] => ADP [cytosol] + H+ [cytosol] + Pi [cytosol] + Ursocholic acid; 3alpha,7beta,12alpha-Trihydroxy-5beta-cholan-24-oic acid; 3alpha,7beta,12alpha-Trihydroxy-5beta-cholanic acid; 7beta-Hydroxyisocholic acid; 7-Epicholic acid [extracellular]
   Genes: ABCC2 or ABCB11 or ABCC3 or ABCC4
   Evidence: PMID 25210150, 26579438, 23506869 Closed in the default model.

4024. Ursocholic acid transport via bicarbonate countertransport (MAR12301)
   HCO3- [cytosol] + Ursocholic acid; 3alpha,7beta,12alpha-Trihydroxy-5beta-cholan-24-oic acid; 3alpha,7beta,12alpha-Trihydroxy-5beta-cholanic acid; 7beta-Hydroxyisocholic acid; 7-Epicholic acid [extracellular] => HCO3- [extracellular] + Ursocholic acid; 3alpha,7beta,12alpha-Trihydroxy-5beta-cholan-24-oic acid; 3alpha,7beta,12alpha-Trihydroxy-5beta-cholanic acid; 7beta-Hydroxyisocholic acid; 7-Epicholic acid [cytosol]
   Genes: SLCO1B3 or SLCO1B1 or SLC51A or SLC51B
   Evidence: PMID 25210150, 26579438 Closed in the default model.

4025. Ursocholic acid transport via sodium cotransport (MAR12302)
   2 Na+ [extracellular] + Ursocholic acid; 3alpha,7beta,12alpha-Trihydroxy-5beta-cholan-24-oic acid; 3alpha,7beta,12alpha-Trihydroxy-5beta-cholanic acid; 7beta-Hydroxyisocholic acid; 7-Epicholic acid [extracellular] => 2 Na+ [cytosol] + Ursocholic acid; 3alpha,7beta,12alpha-Trihydroxy-5beta-cholan-24-oic acid; 3alpha,7beta,12alpha-Trihydroxy-5beta-cholanic acid; 7beta-Hydroxyisocholic acid; 7-Epicholic acid [cytosol]
   Genes: SLC10A1 or SLC10A2
   Evidence: PMID 25210150, 26579438 Closed in the default model.

4026. MAR10082
   ATP [cytosol] + H2O [cytosol] + omega-muricholic acid [cytosol] => ADP [cytosol] + H+ [cytosol] + Pi [cytosol] + omega-muricholic acid [extracellular]
   Genes: ABCB11 or ABCC3
   Evidence: PMID 17404808, 19498215 Closed in the default model.

4027. MAR10118
   2 Na+ [extracellular] + omega-muricholic acid [extracellular] => 2 Na+ [cytosol] + omega-muricholic acid [cytosol]
   Genes: SLC10A1
   Evidence: PMID 17404808, 19498215 Closed in the default model.

4028. MAR10103
   ATP [cytosol] + H2O [cytosol] + hyocholic acid [cytosol] => ADP [cytosol] + H+ [cytosol] + Pi [cytosol] + hyocholic acid [extracellular]
   Genes: ABCB11 or ABCC3
   Evidence: PMID 17404808, 19498215 Closed in the default model.

4029. MAR10119
   2 Na+ [extracellular] + hyocholic acid [extracellular] => 2 Na+ [cytosol] + hyocholic acid [cytosol]
   Genes: SLC10A1
   Evidence: PMID 17404808, 19498215 Closed in the default model.

4030. MAR10110
   ATP [cytosol] + H2O [cytosol] + dehydrocholic acid [cytosol] => ADP [cytosol] + H+ [cytosol] + Pi [cytosol] + dehydrocholic acid [extracellular]
   Genes: ABCB11 or ABCC3
   Evidence: PMID 17404808, 19498215 Closed in the default model.

4031. MAR10120
   2 Na+ [extracellular] + dehydrocholic acid [extracellular] => 2 Na+ [cytosol] + dehydrocholic acid [cytosol]
   Genes: SLC10A1
   Evidence: PMID 17404808, 19498215 Closed in the default model.

4032. MAR10125
   ATP [cytosol] + H2O [cytosol] + tauro-hyodeoxycholic acid [cytosol] => ADP [cytosol] + H+ [cytosol] + Pi [cytosol] + tauro-hyodeoxycholic acid [extracellular]
   Genes: ABCB11 or ABCC3
   Evidence: PMID 17404808, 19498215 Closed in the default model.

4033. MAR10127
   2 Na+ [extracellular] + tauro-hyodeoxycholic acid [extracellular] => 2 Na+ [cytosol] + tauro-hyodeoxycholic acid [cytosol]
   Genes: SLC10A1
   Evidence: PMID 17404808, 19498215 Closed in the default model.

Boundary reactions, extracellular, both ways: lathosterol.